Carbon fixation in photosynthetic organisms - Caulobacter sp. FWC26
KEGG pathway cauf00710
Organism: Caulobacter sp. FWC26 (Prokaryotes > Bacteria > Alphaproteobacteria > Caulobacter)
Genes are placed on KEGG's reference pathway by orthology. The organism may not use every step.
Only part of this genome's gene assignments is listed here.
Class: Metabolism > Energy metabolism

[CAM (Crassulacean acid metabolism), dark (module M00168, complete in this genome)]
Step 1: Phosphoenolpyruvate + CO2 => Oxaloacetate. Orthophosphate + Oxaloacetate <=> H2O + Phosphoenolpyruvate + CO2 (R00345, EC 4.1.1.31). Catalysed by phosphoenolpyruvate carboxylase: CSW63_15340.
Step 2: Oxaloacetate => (S)-Malate. (S)-Malate + NAD+ <=> Oxaloacetate + NADH + H+ (R00342, EC 1.1.1.37). Catalysed by malate dehydrogenase: mdh (CSW63_22645).

[CAM (Crassulacean acid metabolism), light (module M00169, complete in this genome)]
Step 1: (S)-Malate <=> Pyruvate + CO2. (S)-Malate + NADP+ <=> Pyruvate + CO2 + NADPH + H+ (R00216, EC 1.1.1.40). Catalysed by malate dehydrogenase (oxaloacetate-decarboxylating)(NADP+): CSW63_07610, CSW63_22070.
Step 2: Pyruvate => Phosphoenolpyruvate. ATP + Pyruvate + Orthophosphate <=> AMP + Phosphoenolpyruvate + Diphosphate (R00206, EC 2.7.9.1). Catalysed by pyruvate, orthophosphate dikinase: CSW63_12995.

[Reductive pentose phosphate cycle (Calvin cycle) (module M00165, partly present)]
Step 1: CO2 + D-Ribulose 1,5-bisphosphate => 3-Phospho-D-glycerate. Reaction R00024.
Step 2: 3-Phospho-D-glycerate => 3-Phospho-D-glyceroyl phosphate. ATP + 3-Phospho-D-glycerate <=> ADP + 3-Phospho-D-glyceroyl phosphate (R01512, EC 2.7.2.3). Catalysed by phosphoglycerate kinase: pgk (CSW63_19975).
Step 3: 3-Phospho-D-glyceroyl phosphate => D-Glyceraldehyde 3-phosphate. D-Glyceraldehyde 3-phosphate + Orthophosphate + NAD+ <=> 3-Phospho-D-glyceroyl phosphate + NADH + H+ (R01061, EC 1.2.1.12). Catalysed by glyceraldehyde 3-phosphate dehydrogenase (phosphorylating): gap (CSW63_11165), gap (CSW63_19970).
Step 4: D-Glyceraldehyde 3-phosphate <=> Glycerone phosphate (R01015, EC 5.3.1.1). Catalysed by triosephosphate isomerase (TIM): CSW63_12510.
Step 5: D-Glyceraldehyde 3-phosphate + Glycerone phosphate => D-Fructose 1,6-bisphosphate. D-Fructose 1,6-bisphosphate <=> Glycerone phosphate + D-Glyceraldehyde 3-phosphate (R01068, EC 4.1.2.13). Catalysed by fructose-bisphosphate aldolase, class II: CSW63_19980.
Step 6: D-Fructose 1,6-bisphosphate => D-Fructose 6-phosphate. D-Fructose 1,6-bisphosphate + H2O <=> D-Fructose 6-phosphate + Orthophosphate (R00762, EC 3.1.3.11). Catalysed by fructose-1,6-bisphosphatase I: CSW63_13830; fructose-1,6-bisphosphatase II / sedoheptulose-1,7-bisphosphatase: glpX (CSW63_13835).
Step 7: D-Fructose 6-phosphate + D-Glyceraldehyde 3-phosphate <=> D-Erythrose 4-phosphate + D-Xylulose 5-phosphate (R01067, EC 2.2.1.1). Catalysed by transketolase: tkt (CSW63_22455).
Step 8: D-Erythrose 4-phosphate + Glycerone phosphate => Sedoheptulose 1,7-bisphosphate. Sedoheptulose 1,7-bisphosphate <=> Glycerone phosphate + D-Erythrose 4-phosphate (R01829, EC 4.1.2.13). Catalysed by fructose-bisphosphate aldolase, class II: CSW63_19980.
Step 9: From the product of step 7: D-Erythrose 4-phosphate + D-Fructose 6-phosphate => Sedoheptulose 7-phosphate + D-Glyceraldehyde 3-phosphate. Sedoheptulose 7-phosphate + D-Glyceraldehyde 3-phosphate <=> D-Erythrose 4-phosphate + D-Fructose 6-phosphate (R08575, EC 2.2.1.2). Catalysed by transaldolase: fsa (CSW63_22425).
Step 10: From the product of step 8: Sedoheptulose 1,7-bisphosphate => Sedoheptulose 7-phosphate. Sedoheptulose 1,7-bisphosphate + H2O <=> Sedoheptulose 7-phosphate + Orthophosphate (R01845, EC 3.1.3.11, 3.1.3.37). Catalysed by fructose-1,6-bisphosphatase II / sedoheptulose-1,7-bisphosphatase: glpX.
Step 11: Sedoheptulose 7-phosphate + D-Glyceraldehyde 3-phosphate <=> D-Ribose 5-phosphate + D-Xylulose 5-phosphate (R01641, EC 2.2.1.1). Catalysed by transketolase: tkt.
Step 12: D-Ribose 5-phosphate <=> D-Ribulose 5-phosphate (R01056, EC 5.3.1.6). Catalysed by ribose 5-phosphate isomerase A: rpiA (CSW63_16435); ribose 5-phosphate isomerase B: rpiB (CSW63_12110).
Step 13: From the product of step 11: D-Xylulose 5-phosphate => D-Ribulose 5-phosphate. D-Ribulose 5-phosphate <=> D-Xylulose 5-phosphate (R01529, EC 5.1.3.1). Catalysed by ribulose-phosphate 3-epimerase: CSW63_02025.
Step 14: D-Ribulose 5-phosphate => D-Ribulose 1,5-bisphosphate. Reaction R01523.

[Modules complete in this genome]
- CAM (Crassulacean acid metabolism), dark (M00168)
- CAM (Crassulacean acid metabolism), light (M00169)
